One subsystem of AGORA2 Moraxella catarrhalis 101P30B1, a genome-scale metabolic model of Moraxella catarrhalis 101P30B1, version 2.01: 174 reactions and 32 genes (part 2 of 2).
Reactions are grouped by the subsystem they have in other AGORA2 strains.

reaction | equation | compartment | EC | gene rule | PMID
N-Acyl-L-amino-acid amidohydrolase | N-Acyl-L-amino acid + H2O ⇌ R total + H+ + L-2-Amino acid | cytoplasm | - | WP_003656420.1 | -
6-carboxyhexanoate-CoA ligase | ATP + CoA + Pimelate → AMP + Pimeloyl-CoA + Diphosphate | cytoplasm | 6.2.1.14 | - | -
Ethanolamine-Phosphate Cytidylyltransferase | (2-Aminoethyl)phosphonate + CTP + H+ → CMP-2-aminoethylphosphonate + Diphosphate | cytoplasm | 2.7.7.14 | E9Y_RS02515 | -
Glycerophosphodiester Phosphodiesterase (Glycerophosphocholine) | sn-Glycero-3-phosphocholine + H2O → Choline + Glycerol 3-phosphate + H+ | cytoplasm | 3.1.4.2, 3.1.4.46 | WP_004460901.1 | -
glycerol-3-phosphate acyltransferase (C12:0) | Dodecanoyl-ACP (n-C12:0ACP) + Glycerol 3-phosphate → 1-acyl-sn-glycerol 3-phosphate(2-) + acyl carrier protein | cytoplasm | 2.3.1.15 | E9Y_RS04455 | -
1-tetradecanoyl-sn-glycerol 3-phosphate O-acyltransferase (n-C12:0) | 1-acyl-sn-glycerol 3-phosphate(2-) + Dodecanoyl-ACP (n-C12:0ACP) → acyl carrier protein + 1,2-didodecanoyl-sn-glycerol 3-phosphate | cytoplasm | 2.3.1.51 | DQN50_RS02085 or E9Y_RS01925 | -
CDP-diacylglycerol synthetase (n-C12:0) | CTP + H+ + 1,2-didodecanoyl-sn-glycerol 3-phosphate → CDP-1,2-didodecanoylglycerol + Diphosphate | cytoplasm | 2.7.7.41 | E9Y_RS01480 or DQN50_RS02545 | -
Phosphatidylglycerol synthase (n-C12:0) | CDP-1,2-didodecanoylglycerol + Glycerol 3-phosphate → CMP + H+ + Phosphatidylglycerophosphate (didodecanoyl, n-C12:0) | cytoplasm | 2.7.8.5 | E9Y_RS03975 or pgsA | -
phosphatidylglycerol phosphate phosphatase (n-C14:0) | H2O + Phosphatidylglycerophosphate (didodecanoyl, n-C12:0) → Phosphatidylglycerol (didodecanoyl, n-C12:0) + phosphate | cytoplasm | 3.1.3.27 | E9Y_RS04520 or WP_003657281.1 | -
Phosphatidylserine syntase (n-C12:0) | CDP-1,2-didodecanoylglycerol + L-serine → CMP + H+ + phosphatidylserine (didodecanoyl, n-C12:0) | cytoplasm | 2.7.8.8 | pssA or E9Y_RS00385 | -
Phosphatidylserine decarboxylase (n-C12:0) | H+ + phosphatidylserine (didodecanoyl, n-C12:0) → CO2 + phosphatidylethanolamine (didodecanoyl, n-C12:0) | cytoplasm | 4.1.1.65 | E9Y_RS02565 or WP_003656838.1 | -
Lysophospholipase L1 (2-acylglycerophosphotidate, n-C12:0) | 1-acyl-sn-glycerol 3-phosphate(2-) + H2O → laurate + Glycerol 3-phosphate + H+ | cytoplasm | 3.1.1.5 | E9Y_RS07240 | -
glycerol-3-phosphate acyltransferase (C14:0) | Glycerol 3-phosphate + Myristoyl-ACP (n-C14:0ACP) → 1-tetradecanoyl-sn-glycerol 3-phosphate + acyl carrier protein | cytoplasm | 2.3.1.15 | E9Y_RS04455 | -
1-tetradecanoyl-sn-glycerol 3-phosphate O-acyltransferase (n-C14:0) | 1-tetradecanoyl-sn-glycerol 3-phosphate + Myristoyl-ACP (n-C14:0ACP) → acyl carrier protein + 1,2-ditetradecanoyl-sn-glycerol 3-phosphate | cytoplasm | 2.3.1.51 | E9Y_RS01925 or DQN50_RS02085 | -
Lysophospholipase L1 (2-acylglycerophosphotidate, n-C14:0) | 1-tetradecanoyl-sn-glycerol 3-phosphate + H2O → Glycerol 3-phosphate + H+ + tetradecanoate (n-C14:0) | cytoplasm | 3.1.1.5 | E9Y_RS07240 | -
glycerol-3-phosphate acyltransferase (C14:1) | Glycerol 3-phosphate + cis-tetradec-7-enoyl-[acyl-carrier protein] (n-C14:1) → 1-tetradec-7-enoyl-sn-glycerol 3-phosphate + acyl carrier protein | cytoplasm | 2.3.1.15 | E9Y_RS04455 | -
1-tetradec-7-enoyl-sn-glycerol 3-phosphate O-acyltransferase (n-C14:1) | 1-tetradec-7-enoyl-sn-glycerol 3-phosphate + cis-tetradec-7-enoyl-[acyl-carrier protein] (n-C14:1) → acyl carrier protein + 1,2-ditetradec-7-enoyl-sn-glycerol 3-phosphate | cytoplasm | 2.3.1.51 | E9Y_RS01925 or DQN50_RS02085 | -
CDP-diacylglycerol synthetase (n-C14:1) | CTP + H+ + 1,2-ditetradec-7-enoyl-sn-glycerol 3-phosphate → CDP-1,2-ditetradec-7-enoylglycerol + Diphosphate | cytoplasm | 2.7.7.41 | E9Y_RS01480 or DQN50_RS02545 | -
Phosphatidylglycerol synthase (n-C14:1) | CDP-1,2-ditetradec-7-enoylglycerol + Glycerol 3-phosphate → CMP + H+ + Phosphatidylglycerophosphate (ditetradec-7-enoyl, n-C14:1) | cytoplasm | 2.7.8.5 | E9Y_RS03975 or pgsA | -
phosphatidylglycerol phosphate phosphatase (n-C14:1) | H2O + Phosphatidylglycerophosphate (ditetradec-7-enoyl, n-C14:1) → Phosphatidylglycerol (ditetradec-7-enoyl, n-C14:1) + phosphate | cytoplasm | 3.1.3.27 | E9Y_RS04520 or WP_003657281.1 | -
Phosphatidylserine syntase (n-C14:1) | CDP-1,2-ditetradec-7-enoylglycerol + L-serine → CMP + H+ + phosphatidylserine (ditetradec-7-enoyl, n-C14:1) | cytoplasm | 2.7.8.8 | pssA or E9Y_RS00385 | -
Phosphatidylserine decarboxylase (n-C14:1) | H+ + phosphatidylserine (ditetradec-7-enoyl, n-C14:1) → CO2 + phosphatidylethanolamine (ditetradec-7-enoyl, n-C14:1) | cytoplasm | 4.1.1.65 | E9Y_RS02565 or WP_003656838.1 | -
Lysophospholipase L1 (2-acylglycerophosphotidate, n-C14:1) | 1-tetradec-7-enoyl-sn-glycerol 3-phosphate + H2O → Glycerol 3-phosphate + H+ + tetradecenoate (n-C14:1) | cytoplasm | 3.1.1.5 | E9Y_RS07240 | -
glycerol-3-phosphate acyltransferase (C16:0) | Glycerol 3-phosphate + Palmitoyl-ACP (n-C16:0ACP) → 1-hexadecanoyl-sn-glycerol 3-phosphate + acyl carrier protein | cytoplasm | 2.3.1.15 | E9Y_RS04455 | -
1-hexadecanoyl-sn-glycerol 3-phosphate O-acyltransferase (n-C16:0) | 1-hexadecanoyl-sn-glycerol 3-phosphate + Palmitoyl-ACP (n-C16:0ACP) → acyl carrier protein + 1,2-dihexadecanoyl-sn-glycerol 3-phosphate | cytoplasm | 2.3.1.51 | E9Y_RS01925 or DQN50_RS02085 | -
Lysophospholipase L1 (2-acylglycerophosphotidate, n-C16:0) | 1-hexadecanoyl-sn-glycerol 3-phosphate + H2O → Glycerol 3-phosphate + H+ + Hexadecanoate (n-C16:0) | cytoplasm | 3.1.1.5 | E9Y_RS07240 | -
glycerol-3-phosphate acyltransferase (C16:1) | Glycerol 3-phosphate + cis-hexadec-9-enoyl-[acyl-carrier protein] (n-C16:1) → 1-hexadec-9-enoyl-sn-glycerol 3-phosphate + acyl carrier protein | cytoplasm | 2.3.1.15 | E9Y_RS04455 | -
1-hexadec-7-enoyl-sn-glycerol 3-phosphate O-acyltransferase (n-C16:1) | 1-hexadec-9-enoyl-sn-glycerol 3-phosphate + cis-hexadec-9-enoyl-[acyl-carrier protein] (n-C16:1) → acyl carrier protein + 1,2-dihexadec-9-enoyl-sn-glycerol 3-phosphate | cytoplasm | 2.3.1.51 | E9Y_RS01925 or DQN50_RS02085 | -
CDP-diacylglycerol synthetase (n-C16:1) | CTP + H+ + 1,2-dihexadec-9-enoyl-sn-glycerol 3-phosphate → CDP-1,2-dihexadec-9-enoylglycerol + Diphosphate | cytoplasm | 2.7.7.41 | E9Y_RS01480 or DQN50_RS02545 | -
Phosphatidylglycerol synthase (n-C16:1) | CDP-1,2-dihexadec-9-enoylglycerol + Glycerol 3-phosphate → CMP + H+ + Phosphatidylglycerophosphate (dihexadec-9-enoyl, n-C16:1) | cytoplasm | 2.7.8.5 | E9Y_RS03975 or pgsA | -
phosphatidylglycerol phosphate phosphatase (n-C16:1) | H2O + Phosphatidylglycerophosphate (dihexadec-9-enoyl, n-C16:1) → Phosphatidylglycerol (dihexadec-9-enoyl, n-C16:1) + phosphate | cytoplasm | 3.1.3.27 | WP_003657281.1 or E9Y_RS04520 | -
Phosphatidylserine syntase (n-C16:1) | CDP-1,2-dihexadec-9-enoylglycerol + L-serine → CMP + H+ + phosphatidylserine (dihexadec-9-enoyl, n-C16:1) | cytoplasm | 2.7.8.8 | pssA or E9Y_RS00385 | -
Phosphatidylserine decarboxylase (n-C16:1) | H+ + phosphatidylserine (dihexadec-9-enoyl, n-C16:1) → CO2 + phosphatidylethanolamine (dihexadec-9enoyl, n-C16:1) | cytoplasm | 4.1.1.65 | WP_003656838.1 or E9Y_RS02565 | -
Lysophospholipase L1 (2-acylglycerophosphotidate, n-C16:1) | 1-hexadec-9-enoyl-sn-glycerol 3-phosphate + H2O → Glycerol 3-phosphate + H+ + Hexadecenoate (n-C16:1) | cytoplasm | 3.1.1.5 | E9Y_RS07240 | -
glycerol-3-phosphate acyltransferase (C18:0) | Glycerol 3-phosphate + Octadecanoyl-ACP (n-C18:0ACP) → 1-octadecanoyl-sn-glycerol 3-phosphate + acyl carrier protein | cytoplasm | 2.3.1.15 | E9Y_RS04455 | -
1-octadecanoyl-sn-glycerol 3-phosphate O-acyltransferase (n-C18:0) | 1-octadecanoyl-sn-glycerol 3-phosphate + Octadecanoyl-ACP (n-C18:0ACP) → acyl carrier protein + 1,2-dioctadecanoyl-sn-glycerol 3-phosphate | cytoplasm | 2.3.1.51 | E9Y_RS01925 or DQN50_RS02085 | -
Lysophospholipase L1 (2-acylglycerophosphotidate, n-C18:0) | 1-octadecanoyl-sn-glycerol 3-phosphate + H2O → Glycerol 3-phosphate + H+ + octadecanoate (n-C18:0) | cytoplasm | 3.1.1.5 | E9Y_RS07240 | -
glycerol-3-phosphate acyltransferase (C18:1) | Glycerol 3-phosphate + cis-octadec-11-enoyl-[acyl-carrier protein] (n-C18:1) → 1-octadec-11-enoyl-sn-glycerol 3-phosphate + acyl carrier protein | cytoplasm | 2.3.1.15 | E9Y_RS04455 | -
1-octadec-7-enoyl-sn-glycerol 3-phosphate O-acyltransferase (n-C18:1) | 1-octadec-11-enoyl-sn-glycerol 3-phosphate + cis-octadec-11-enoyl-[acyl-carrier protein] (n-C18:1) → acyl carrier protein + 1,2-dioctadec-11-enoyl-sn-glycerol 3-phosphate | cytoplasm | 2.3.1.51 | DQN50_RS02085 or E9Y_RS01925 | -
CDP-diacylglycerol synthetase (n-C18:1) | CTP + H+ + 1,2-dioctadec-11-enoyl-sn-glycerol 3-phosphate → CDP-1,2-dioctadec-11-enoylglycerol + Diphosphate | cytoplasm | 2.7.7.41 | DQN50_RS02545 or E9Y_RS01480 | -
Phosphatidylglycerol synthase (n-C18:1) | CDP-1,2-dioctadec-11-enoylglycerol + Glycerol 3-phosphate → CMP + H+ + Phosphatidylglycerophosphate (dioctadec-11-enoyl, n-C18:1) | cytoplasm | 2.7.8.5 | pgsA or E9Y_RS03975 | -
phosphatidylglycerol phosphate phosphatase (n-C18:1) | H2O + Phosphatidylglycerophosphate (dioctadec-11-enoyl, n-C18:1) → Phosphatidylglycerol (dioctadec-11-enoyl, n-C18:1) + phosphate | cytoplasm | 3.1.3.27 | E9Y_RS04520 or WP_003657281.1 | -
Phosphatidylserine syntase (n-C18:1) | CDP-1,2-dioctadec-11-enoylglycerol + L-serine → CMP + H+ + phosphatidylserine (dioctadec-11-enoyl, n-C18:1) | cytoplasm | 2.7.8.8 | E9Y_RS00385 or pssA | -
Phosphatidylserine decarboxylase (n-C18:1) | H+ + phosphatidylserine (dioctadec-11-enoyl, n-C18:1) → CO2 + phosphatidylethanolamine (dioctadec-11-enoyl, n-C18:1) | cytoplasm | 4.1.1.65 | WP_003656838.1 or E9Y_RS02565 | -
Lysophospholipase L1 (2-acylglycerophosphotidate, n-C18:1) | 1-octadec-11-enoyl-sn-glycerol 3-phosphate + H2O → Glycerol 3-phosphate + H+ + octadecenoate (n-C18:1) | cytoplasm | 3.1.1.5 | E9Y_RS07240 | -
Glycerol-3-Phosphate Dehydrogenase (NAD) | Glycerol 3-phosphate + NAD+ ⇌ Dihydroxyacetone phosphate + H+ + NADH | cytoplasm | 1.1.1.94 | E9Y_RS08630 or E9Y_RS08630 | -
Alkaline Phosphatase | Dihydroxyacetone phosphate + H2O → glycerone + phosphate | cytoplasm | 3.1.3.1 | WP_003657779.1 | -
glycerol-3-phosphate dehydrogenase (NADP) | Glycerol 3-phosphate + NADP+ → Dihydroxyacetone phosphate + H+ + NADPH | cytoplasm | 1.1.1.94 | E9Y_RS08630 or E9Y_RS08630 | -
glycerol-3-phosphate dehydrogenase (ubiquinone-8) | Glycerol 3-phosphate + Ubiquinone-8 → Dihydroxyacetone phosphate + Ubiquinol-8 | cytoplasm | 1.1.99.5 | WP_003658343.1 | -
glycerol 3 phosphate dehydrogenase FAD irreversible | FAD + Glycerol 3-phosphate → Dihydroxyacetone phosphate + FADH2 | cytoplasm | - | WP_003658343.1 | -
Phosphatidylcholine:Sterol O-Acyltransferase | cholesterol + Phosphatidylcholine → lysophosphatidylcholine + cholesterol ester | cytoplasm | 2.3.1.43 | WP_003656835.1 or E9Y_RS02550 | -
Lysolecithin 2,3-acylmutase | 2-Acyl-Sn-Glycero-3-Phosphocholine ⇌ lysophosphatidylcholine | cytoplasm | - | E9Y_RS00795 or WP_003656566.1 | -
Lysophospholipase L1 (2-acylglycerophosphoethanolamine, n-C12:0) | 1-Acyl-sn-glycero-3-phosphoethanolamine (n-C12:0) + H2O → laurate + sn-Glycero-3-phosphoethanolamine + H+ | cytoplasm | 3.1.1.5 | E9Y_RS07240 | -
Glycerophosphodiester phosphodiesterase (Glycerophosphoethanolamine) | sn-Glycero-3-phosphoethanolamine + H2O → Ethanolamine + Glycerol 3-phosphate + H+ | cytoplasm | 3.1.4.46 | WP_004460901.1 | -
Lysophospholipase L1 (2-acylglycerophosphoethanolamine, n-C14:0) | 1-Acyl-sn-glycero-3-phosphoethanolamine (n-C14:0) + H2O → sn-Glycero-3-phosphoethanolamine + H+ + tetradecanoate (n-C14:0) | cytoplasm | 3.1.1.5 | E9Y_RS07240 | -
Lysophospholipase L1 (2-acylglycerophosphoethanolamine, n-C14:1) | 1-Acyl-sn-glycero-3-phosphoethanolamine (n-C14:1) + H2O → sn-Glycero-3-phosphoethanolamine + H+ + tetradecenoate (n-C14:1) | cytoplasm | 3.1.1.5 | E9Y_RS07240 | -
Lysophospholipase L1 (2-acylglycerophosphoethanolamine, n-C16:0) | 1-Acyl-sn-glycero-3-phosphoethanolamine (n-C16:0) + H2O → sn-Glycero-3-phosphoethanolamine + H+ + Hexadecanoate (n-C16:0) | cytoplasm | 3.1.1.5 | E9Y_RS07240 | -
Lysophospholipase L1 (2-acylglycerophosphoethanolamine, n-C16:1) | 1-Acyl-sn-glycero-3-phosphoethanolamine (n-C16:1) + H2O → sn-Glycero-3-phosphoethanolamine + H+ + Hexadecenoate (n-C16:1) | cytoplasm | 3.1.1.5 | E9Y_RS07240 | -
Lysophospholipase L1 (2-acylglycerophosphoethanolamine, n-C18:0) | 1-Acyl-sn-glycero-3-phosphoethanolamine (n-C18:0) + H2O → sn-Glycero-3-phosphoethanolamine + H+ + octadecanoate (n-C18:0) | cytoplasm | 3.1.1.5 | E9Y_RS07240 | -
Lysophospholipase L1 (2-acylglycerophosphoethanolamine, n-C18:1) | 1-Acyl-sn-glycero-3-phosphoethanolamine (n-C18:1) + H2O → sn-Glycero-3-phosphoethanolamine + H+ + octadecenoate (n-C18:1) | cytoplasm | 3.1.1.5 | E9Y_RS07240 | -
Lysophospholipase L1 (2-acylglycerophosphoglycerol, n-C12:0) | 1-Acyl-sn-glycero-3-phosphoglycerol (n-C12:0) + H2O → laurate + Glycerophosphoglycerol + H+ | cytoplasm | 3.1.1.5 | E9Y_RS07240 | -
Glycerophosphodiester phosphodiesterase (Glycerophosphoglycerol) | Glycerophosphoglycerol + H2O → Glycerol 3-phosphate + Glycerol + H+ | cytoplasm | 3.1.4.46 | WP_004460901.1 | -
Lysophospholipase L1 (2-acylglycerophosphoglycerol, n-C14:0) | 1-Acyl-sn-glycero-3-phosphoglycerol (n-C14:0) + H2O → Glycerophosphoglycerol + H+ + tetradecanoate (n-C14:0) | cytoplasm | 3.1.1.5 | E9Y_RS07240 | -
Lysophospholipase L1 (2-acylglycerophosphoglycerol, n-C14:1) | 1-Acyl-sn-glycero-3-phosphoglycerol (n-C14:1) + H2O → Glycerophosphoglycerol + H+ + tetradecenoate (n-C14:1) | cytoplasm | 3.1.1.5 | E9Y_RS07240 | -
Lysophospholipase L1 (2-acylglycerophosphoglycerol, n-C16:0) | 1-Acyl-sn-glycero-3-phosphoglycerol (n-C16:0) + H2O → Glycerophosphoglycerol + H+ + Hexadecanoate (n-C16:0) | cytoplasm | 3.1.1.5 | E9Y_RS07240 | -
Lysophospholipase L1 (2-acylglycerophosphoglycerol, n-C16:1) | 1-Acyl-sn-glycero-3-phosphoglycerol (n-C16:1) + H2O → Glycerophosphoglycerol + H+ + Hexadecenoate (n-C16:1) | cytoplasm | 3.1.1.5 | E9Y_RS07240 | -
Lysophospholipase L1 (2-acylglycerophosphoglycerol, n-C18:0) | 1-Acyl-sn-glycero-3-phosphoglycerol (n-C18:0) + H2O → Glycerophosphoglycerol + H+ + octadecanoate (n-C18:0) | cytoplasm | 3.1.1.5 | E9Y_RS07240 | -
Lysophospholipase L1 (2-acylglycerophosphoglycerol, n-C18:1) | 1-Acyl-sn-glycero-3-phosphoglycerol (n-C18:1) + H2O → Glycerophosphoglycerol + H+ + octadecenoate (n-C18:1) | cytoplasm | 3.1.1.5 | E9Y_RS07240 | -
Lysophospholipase L2 (2-acylglycerophosphotidate, n-C12:0) | 2-dodecanoyl-sn-glycerol 3-phosphate + H2O → laurate + Glycerol 3-phosphate + 2 H+ | cytoplasm | 3.1.1.5 | E9Y_RS07240 | -
Lysophospholipase L2 (2-acylglycerophosphotidate, n-C14:0) | 2-tetradecanoyl-sn-glycerol 3-phosphate + H2O → Glycerol 3-phosphate + 2 H+ + tetradecanoate (n-C14:0) | cytoplasm | 3.1.1.5 | E9Y_RS07240 | -
Lysophospholipase L2 (2-acylglycerophosphotidate, n-C14:1) | 2-tetradec-7-enoyl-sn-glycerol 3-phosphate + H2O → Glycerol 3-phosphate + 2 H+ + tetradecenoate (n-C14:1) | cytoplasm | 3.1.1.5 | E9Y_RS07240 | -
Lysophospholipase L2 (2-acylglycerophosphotidate, n-C16:0) | 2-hexadecanoyl-sn-glycerol 3-phosphate + H2O → Glycerol 3-phosphate + 2 H+ + Hexadecanoate (n-C16:0) | cytoplasm | 3.1.1.5 | E9Y_RS07240 | -
Lysophospholipase L2 (2-acylglycerophosphotidate, n-C16:1) | 2-hexadec-9-enoyl-sn-glycerol 3-phosphate + H2O → Glycerol 3-phosphate + 2 H+ + Hexadecenoate (n-C16:1) | cytoplasm | 3.1.1.5 | E9Y_RS07240 | -
Lysophospholipase L2 (2-acylglycerophosphotidate, n-C18:0) | 2-octadecanoyl-sn-glycerol 3-phosphate + H2O → Glycerol 3-phosphate + 2 H+ + octadecanoate (n-C18:0) | cytoplasm | 3.1.1.5 | E9Y_RS07240 | -
Lysophospholipase L2 (2-acylglycerophosphotidate, n-C18:1) | 2-octadec-11-enoyl-sn-glycerol 3-phosphate + H2O → Glycerol 3-phosphate + 2 H+ + octadecenoate (n-C18:1) | cytoplasm | 3.1.1.5 | E9Y_RS07240 | -
Lysophospholipase L2 (2-acylglycerophosphoethanolamine, n-C12:0) | 2-Acyl-sn-glycero-3-phosphoethanolamine (n-C12:0) + H2O → laurate + sn-Glycero-3-phosphoethanolamine + H+ | cytoplasm | 3.1.1.5 | E9Y_RS07240 | -
Lysophospholipase L2 (2-acylglycerophosphoethanolamine, n-C14:0) | 2-Acyl-sn-glycero-3-phosphoethanolamine (n-C14:0) + H2O → sn-Glycero-3-phosphoethanolamine + H+ + tetradecanoate (n-C14:0) | cytoplasm | 3.1.1.5 | E9Y_RS07240 | -
Lysophospholipase L2 (2-acylglycerophosphoethanolamine, n-C14:1) | 2-Acyl-sn-glycero-3-phosphoethanolamine (n-C14:1) + H2O → sn-Glycero-3-phosphoethanolamine + H+ + tetradecenoate (n-C14:1) | cytoplasm | 3.1.1.5 | E9Y_RS07240 | -
Lysophospholipase L2 (2-acylglycerophosphoethanolamine, n-C16:0) | 2-Acyl-sn-glycero-3-phosphoethanolamine (n-C16:0) + H2O → sn-Glycero-3-phosphoethanolamine + H+ + Hexadecanoate (n-C16:0) | cytoplasm | 3.1.1.5 | E9Y_RS07240 | -
Lysophospholipase L2 (2-acylglycerophosphoethanolamine, n-C16:1) | 2-Acyl-sn-glycero-3-phosphoethanolamine (n-C16:1) + H2O → sn-Glycero-3-phosphoethanolamine + H+ + Hexadecenoate (n-C16:1) | cytoplasm | 3.1.1.5 | E9Y_RS07240 | -
Lysophospholipase L2 (2-acylglycerophosphoethanolamine, n-C18:0) | 2-Acyl-sn-glycero-3-phosphoethanolamine (n-C18:0) + H2O → sn-Glycero-3-phosphoethanolamine + H+ + octadecanoate (n-C18:0) | cytoplasm | 3.1.1.5 | E9Y_RS07240 | -
Lysophospholipase L2 (2-acylglycerophosphoethanolamine, n-C18:1) | 2-Acyl-sn-glycero-3-phosphoethanolamine (n-C18:1) + H2O → sn-Glycero-3-phosphoethanolamine + H+ + octadecenoate (n-C18:1) | cytoplasm | 3.1.1.5 | E9Y_RS07240 | -
Lysophospholipase L2 (2-acylglycerophosphoglycerol, n-C12:0) | 2-Acyl-sn-glycero-3-phosphoglycerol (n-C12:0) + H2O → laurate + Glycerophosphoglycerol + H+ | cytoplasm | 3.1.1.5 | E9Y_RS07240 | -
Lysophospholipase L2 (2-acylglycerophosphoglycerol, n-C14:0) | 2-Acyl-sn-glycero-3-phosphoglycerol (n-C14:0) + H2O → Glycerophosphoglycerol + H+ + tetradecanoate (n-C14:0) | cytoplasm | 3.1.1.5 | E9Y_RS07240 | -
Lysophospholipase L2 (2-acylglycerophosphoglycerol, n-C14:1) | 2-Acyl-sn-glycero-3-phosphoglycerol (n-C14:1) + H2O → Glycerophosphoglycerol + H+ + tetradecenoate (n-C14:1) | cytoplasm | 3.1.1.5 | E9Y_RS07240 | -
Lysophospholipase L2 (2-acylglycerophosphoglycerol, n-C16:0) | 2-Acyl-sn-glycero-3-phosphoglycerol (n-C16:0) + H2O → Glycerophosphoglycerol + H+ + Hexadecanoate (n-C16:0) | cytoplasm | 3.1.1.5 | E9Y_RS07240 | -
Lysophospholipase L2 (2-acylglycerophosphoglycerol, n-C16:1) | 2-Acyl-sn-glycero-3-phosphoglycerol (n-C16:1) + H2O → Glycerophosphoglycerol + H+ + Hexadecenoate (n-C16:1) | cytoplasm | 3.1.1.5 | E9Y_RS07240 | -
Lysophospholipase L2 (2-acylglycerophosphoglycerol, n-C18:0) | 2-Acyl-sn-glycero-3-phosphoglycerol (n-C18:0) + H2O → Glycerophosphoglycerol + H+ + octadecanoate (n-C18:0) | cytoplasm | 3.1.1.5 | E9Y_RS07240 | -
Lysophospholipase L2 (2-acylglycerophosphoglycerol, n-C18:1) | 2-Acyl-sn-glycero-3-phosphoglycerol (n-C18:1) + H2O → Glycerophosphoglycerol + H+ + octadecenoate (n-C18:1) | cytoplasm | 3.1.1.5 | E9Y_RS07240 | -
CTP:N-methylethanolamine-phosphate cytidylyltransferase | N-methylethanolaminium phosphate(1-) + CTP + H+ ⇌ CDP-N-methylethanolamine + Diphosphate | cytoplasm | - | WP_003657534.1 or E9Y_RS06030 | -
Serine-phosphoethanolamine ethanolaminephosphohydrolase | H2O + Serine phosphoethanolamine ⇌ O-phosphonatoethanaminium(1-) + H+ + L-serine | cytoplasm | - | E9Y_RS02250 | -
Phosphoethanolamine Cytidyltransferase | CTP + O-phosphonatoethanaminium(1-) + H+ → CDP-ethanolamine(1-) + Diphosphate | cytoplasm | 2.7.7.14 | E9Y_RS02515 | -
Alkyl Acylglycerol Phosphoethanolamine Transferase | 1-alkyl 2-acylglycerol + CDP-ethanolamine(1-) + H+ → 1-alkyl 2-acylglycerol 3-phosphoethanolamine + CMP + H2O | cytoplasm | - | E9Y_RS04615 or mraY | -

Subsystem: Glycerophospholipid metabolism